Pathway: 2-Oxocarboxylic acid metabolism - Nostoc sp. UHCC 0926
KEGG pathway nosq01210
Organism: Nostoc sp. UHCC 0926 (Prokaryotes > Bacteria > Cyanobacteriota > Nostoc)
The steps and any description are KEGG's general ones. This genome's genes are matched to them by orthology.
Only part of this genome's gene assignments is listed here.
Class: Pathway map

2-Oxocarboxylic acids, also called 2-oxo acids and alpha-keto acids, are the most elementary set of metabolites that includes pyruvate (2-oxopropanoate), 2-oxobutanoate, oxaloacetate (2-oxosuccinate) and 2-oxoglutarate. This diagram illustrates the architecture of chain extension and modification reaction modules for 2-oxocarboxylic acids. The chain extension module RM001 is a tricarboxylic pathway where acetyl-CoA derived carbon is used to extend the chain length by one. The chain modification modules RM002 (including RM032) and RM033, together with a reductive amination step (RC00006 or RC00036), generate basic and branched-chain amino acids, respectively. The modification module RM030 is used in the biosynthesis of glucosinolates, a class of plant secondary metabolites, for conversion to oxime followed by addition of thio-glucose moiety. Furthermore, the chain extension from 2-oxoadipate to 2-oxosuberate is followed by coenzyme B biosynthesis in methonogenic archaea.

## Citrate cycle, first carbon oxidation, oxaloacetate => 2-oxoglutarate (module M00010, complete in this genome)
1) Oxaloacetate + Acetyl-CoA => Citrate. Reaction R00351.
2) Citrate => Isocitrate. Citrate <=> cis-Aconitate + H2O (R01325, EC 4.2.1.3). Catalysed by aconitate hydratase 2 / 2-methylisocitrate dehydratase: acnB (PQG02_26600). Then: Isocitrate <=> cis-Aconitate + H2O (R01900, EC 4.2.1.3). Catalysed by aconitate hydratase 2 / 2-methylisocitrate dehydratase: acnB. Alternatively: Citrate <=> Isocitrate (R01324, EC 4.2.1.3). Catalysed by aconitate hydratase 2 / 2-methylisocitrate dehydratase: acnB.
3) Isocitrate => 2-Oxoglutarate. Reaction R01899 then R00268 or R00267 or R00709.

## Leucine biosynthesis, 2-oxoisovalerate => 2-oxoisocaproate (module M00432, complete in this genome)
1) 3-Methyl-2-oxobutanoic acid + Acetyl-CoA => alpha-Isopropylmalate. Reaction R01213.
2) alpha-Isopropylmalate => (2R,3S)-3-Isopropylmalate. alpha-Isopropylmalate <=> 2-Isopropylmaleate + H2O (R03968, EC 4.2.1.33). Catalysed by 3-isopropylmalate/(R)-2-methylmalate dehydratase large subunit: leuC (PQG02_02450); 3-isopropylmalate/(R)-2-methylmalate dehydratase small subunit: leuD (PQG02_02445). Then: (2R,3S)-3-Isopropylmalate <=> 2-Isopropylmaleate + H2O (R04001, EC 4.2.1.33). Catalysed by 3-isopropylmalate/(R)-2-methylmalate dehydratase large subunit: leuC; 3-isopropylmalate/(R)-2-methylmalate dehydratase small subunit: leuD.
3) (2R,3S)-3-Isopropylmalate => 4-Methyl-2-oxopentanoate. (2R,3S)-3-Isopropylmalate + NAD+ <=> (2S)-2-Isopropyl-3-oxosuccinate + NADH + H+ (R04426, EC 1.1.1.85). Catalysed by 3-isopropylmalate dehydrogenase: leuB (PQG02_30360). Then: 4-Methyl-2-oxopentanoate + CO2 <=> (2S)-2-Isopropyl-3-oxosuccinate (R01652). Non-enzymatic.

## Pyruvate oxidation, pyruvate => acetyl-CoA (module M00307, complete in this genome)
1) Pyruvate + Thiamin diphosphate => 2-(alpha-Hydroxyethyl)thiamine diphosphate. Pyruvate + Thiamin diphosphate <=> 2-(alpha-Hydroxyethyl)thiamine diphosphate + CO2 (R00014, EC 1.2.4.1, 2.2.1.6). Catalysed by pyruvate dehydrogenase E1 component subunit alpha: pdhA (PQG02_22430); acetolactate synthase I/II/III large subunit: PQG02_19205; acetolactate synthase I/III small subunit: ilvN (PQG02_27020).
2) 2-(alpha-Hydroxyethyl)thiamine diphosphate + Enzyme N6-(lipoyl)lysine <=> [Dihydrolipoyllysine-residue acetyltransferase] S-acetyldihydrolipoyllysine + Thiamin diphosphate (R03270, EC 1.2.4.1). Catalysed by pyruvate dehydrogenase E1 component subunit alpha: pdhA.
3) [Dihydrolipoyllysine-residue acetyltransferase] S-acetyldihydrolipoyllysine => Acetyl-CoA + Enzyme N6-(dihydrolipoyl)lysine. Reaction R02569.
* Alternative to steps 1-3: Pyruvate => Acetyl-CoA. Pyruvate + CoA + NAD+ <=> Acetyl-CoA + CO2 + NADH + H+ (R00209, EC 1.2.1.104). Catalysed by pyruvate dehydrogenase E1 component subunit alpha: pdhA; dihydrolipoyl dehydrogenase: lpdA (PQG02_08360). Alternatively: 2 Reduced ferredoxin + Acetyl-CoA + CO2 + 2 H+ <=> 2 Oxidized ferredoxin + Pyruvate + CoA (R01196, EC 1.2.7.1). Catalysed by pyruvate-ferredoxin/flavodoxin oxidoreductase: nifJ (PQG02_24285). Alternatively: Pyruvate + CoA + Oxidized flavodoxin <=> Acetyl-CoA + CO2 + Reduced flavodoxin (R10866, EC 1.2.8.1). Catalysed by pyruvate-ferredoxin/flavodoxin oxidoreductase: nifJ.
4) Enzyme N6-(dihydrolipoyl)lysine => Enzyme N6-(lipoyl)lysine. Enzyme N6-(dihydrolipoyl)lysine + NAD+ <=> Enzyme N6-(lipoyl)lysine + NADH + H+ (R07618, EC 1.8.1.4). Catalysed by dihydrolipoyl dehydrogenase: lpdA.

## Valine/isoleucine biosynthesis, pyruvate => valine / 2-oxobutanoate => isoleucine (module M00019, partly present)
1) Pyruvate => (S)-2-Acetolactate. (S)-2-Acetolactate + CO2 <=> 2 Pyruvate (R00226, EC 2.2.1.6). Catalysed by acetolactate synthase I/II/III large subunit: PQG02_19205; acetolactate synthase I/III small subunit: ilvN.
2) (S)-2-Acetolactate <=> 3-Hydroxy-3-methyl-2-oxobutanoic acid (R05071, EC 1.1.1.86). Catalysed by ketol-acid reductoisomerase: ilvC (PQG02_12540).
3) 3-Hydroxy-3-methyl-2-oxobutanoic acid => (R)-2,3-Dihydroxy-3-methylbutanoate. (R)-2,3-Dihydroxy-3-methylbutanoate + NADP+ <=> 3-Hydroxy-3-methyl-2-oxobutanoic acid + NADPH + H+ (R04440, EC 1.1.1.86). Catalysed by ketol-acid reductoisomerase: ilvC.
* Alternative to steps 2-3: (S)-2-Acetolactate => (R)-2,3-Dihydroxy-3-methylbutanoate. (R)-2,3-Dihydroxy-3-methylbutanoate + NADP+ <=> (S)-2-Acetolactate + NADPH + H+ (R04439, EC 1.1.1.86). Catalysed by ketol-acid reductoisomerase: ilvC.
4) (R)-2,3-Dihydroxy-3-methylbutanoate => 3-Methyl-2-oxobutanoic acid. (R)-2,3-Dihydroxy-3-methylbutanoate <=> 3-Methyl-2-oxobutanoic acid + H2O (R04441, EC 4.2.1.9). Catalysed by dihydroxy-acid dehydratase: ilvD (PQG02_23615).
5) 3-Methyl-2-oxobutanoic acid <=> L-Valine. Reaction R01214.
6) New starting compound: 2-Oxobutanoate => (S)-2-Aceto-2-hydroxybutanoate. Pyruvate + 2-Oxobutanoate <=> (S)-2-Aceto-2-hydroxybutanoate + CO2 (R08648, EC 2.2.1.6). Catalysed by acetolactate synthase I/II/III large subunit: PQG02_19205; acetolactate synthase I/III small subunit: ilvN.
7) (S)-2-Aceto-2-hydroxybutanoate <=> (R)-3-Hydroxy-3-methyl-2-oxopentanoate (R05069, EC 1.1.1.86). Catalysed by ketol-acid reductoisomerase: ilvC.
8) (R)-3-Hydroxy-3-methyl-2-oxopentanoate => (R)-2,3-Dihydroxy-3-methylpentanoate. (R)-2,3-Dihydroxy-3-methylpentanoate + NADP+ <=> (R)-3-Hydroxy-3-methyl-2-oxopentanoate + NADPH + H+ (R05068, EC 1.1.1.86). Catalysed by ketol-acid reductoisomerase: ilvC.
9) (R)-2,3-Dihydroxy-3-methylpentanoate => (S)-3-Methyl-2-oxopentanoic acid. (R)-2,3-Dihydroxy-3-methylpentanoate <=> (S)-3-Methyl-2-oxopentanoic acid + H2O (R05070, EC 4.2.1.9). Catalysed by dihydroxy-acid dehydratase: ilvD.
10) (S)-3-Methyl-2-oxopentanoic acid <=> L-Isoleucine. Reaction R02199.

## Isoleucine biosynthesis, pyruvate => 2-oxobutanoate (module M00535, partly present)
1) Pyruvate => (R)-2-Methylmalate. Reaction R07399.
2) (R)-2-Methylmalate => 2-Methylmaleate. (R)-2-Methylmalate <=> 2-Methylmaleate + H2O (R03896, EC 4.2.1.35). Catalysed by 3-isopropylmalate/(R)-2-methylmalate dehydratase large subunit: leuC; 3-isopropylmalate/(R)-2-methylmalate dehydratase small subunit: leuD.
3) 2-Methylmaleate => D-erythro-3-Methylmalate. 2-Methylmaleate + H2O <=> D-erythro-3-Methylmalate (R03898, EC 4.2.1.35). Catalysed by 3-isopropylmalate/(R)-2-methylmalate dehydratase large subunit: leuC; 3-isopropylmalate/(R)-2-methylmalate dehydratase small subunit: leuD.
4) D-erythro-3-Methylmalate => 2-Oxobutanoate. 2-Oxobutanoate + CO2 + NADH + H+ <=> D-erythro-3-Methylmalate + NAD+ (R00994, EC 1.1.1.85). Catalysed by 3-isopropylmalate dehydrogenase: leuB.

## Further reactions
* N-Acetyl-L-glutamate => N-Acetyl-L-glutamate 5-phosphate. ATP + N-Acetyl-L-glutamate <=> ADP + N-Acetyl-L-glutamate 5-phosphate (R02649, EC 2.7.2.8). Catalysed by acetylglutamate kinase: argB (PQG02_12295).
* N-Acetyl-L-glutamate 5-phosphate => N-Acetyl-L-glutamate 5-semialdehyde. N-Acetyl-L-glutamate 5-semialdehyde + Orthophosphate + NADP+ <=> N-Acetyl-L-glutamate 5-phosphate + NADPH + H+ (R03443, EC 1.2.1.38). Catalysed by N-acetyl-gamma-glutamyl-phosphate reductase: argC (PQG02_00975), argC (PQG02_01980).
* L-Aspartate => 4-Phospho-L-aspartate. ATP + L-Aspartate <=> ADP + 4-Phospho-L-aspartate (R00480, EC 2.7.2.4). Catalysed by aspartate kinase: PQG02_29100.
* L-Aspartate 4-semialdehyde => L-2,4-Diaminobutanoate. L-Glutamate + L-Aspartate 4-semialdehyde <=> 2-Oxoglutarate + L-2,4-Diaminobutanoate (R06977, EC 2.6.1.76). Catalysed by diaminobutyrate-2-oxoglutarate transaminase: ectB (PQG02_34545).
* 2-Oxoglutarate => Succinyl-CoA. 2-Oxoglutarate + CoA + NAD+ <=> Succinyl-CoA + CO2 + NADH + H+ (R08549, EC 1.2.1.105). Catalysed by dihydrolipoyl dehydrogenase: lpdA.
* 2-Oxoadipate => Glutaryl-CoA. 2-Oxoadipate + CoA + NAD+ <=> Glutaryl-CoA + CO2 + NADH + H+ (R01933, EC 1.2.1.-). Catalysed by dihydrolipoyl dehydrogenase: lpdA.
* (S)-2-Acetolactate => (R)-Acetoin. (S)-2-Acetolactate <=> (R)-Acetoin + CO2 (R02948, EC 4.1.1.5). Catalysed by acetolactate decarboxylase: budA (PQG02_18070).
* 3-Methyl-2-oxobutanoic acid => 2-Methylpropanoyl-CoA. 3-Methyl-2-oxobutanoic acid + CoA + NAD+ <=> 2-Methylpropanoyl-CoA + CO2 + NADH + H+ (R01210, EC 1.2.1.25). Catalysed by dihydrolipoyl dehydrogenase: lpdA.
* (S)-3-Methyl-2-oxopentanoic acid => (S)-2-Methylbutanoyl-CoA. (S)-3-Methyl-2-oxopentanoic acid + CoA + NAD+ <=> (S)-2-Methylbutanoyl-CoA + CO2 + NADH + H+ (R03171, EC 1.2.1.25). Catalysed by dihydrolipoyl dehydrogenase: lpdA.
* alpha-Isopropylmalate => (2R,3S)-3-Isopropylmalate. (2R,3S)-3-Isopropylmalate <=> alpha-Isopropylmalate (R10170, EC 4.2.1.33). Catalysed by 3-isopropylmalate/(R)-2-methylmalate dehydratase large subunit: leuC; 3-isopropylmalate/(R)-2-methylmalate dehydratase small subunit: leuD.
* (2R,3S)-3-Isopropylmalate => 4-Methyl-2-oxopentanoate. (2R,3S)-3-Isopropylmalate + NAD+ <=> 4-Methyl-2-oxopentanoate + CO2 + NADH + H+ (R10052, EC 1.1.1.85). Catalysed by 3-isopropylmalate dehydrogenase: leuB.
* 4-Methyl-2-oxopentanoate => 3-Methylbutanoyl-CoA. 4-Methyl-2-oxopentanoate + CoA + NAD+ <=> 3-Methylbutanoyl-CoA + CO2 + NADH + H+ (R01651, EC 1.2.1.25). Catalysed by dihydrolipoyl dehydrogenase: lpdA.
* L-Alanine <=> Pyruvate. L-Alanine + Glyoxylate <=> Pyruvate + Glycine (R00369, EC 2.6.1.44). Catalysed by alanine-glyoxylate transaminase / serine-glyoxylate transaminase / serine-pyruvate transaminase: PQG02_07615.
* 2-(2'-Methylthio)ethylmalic acid <=> 3-(2'-Methylthio)ethylmalic acid (R08620, EC 4.2.1.170). Catalysed by 3-isopropylmalate/(R)-2-methylmalate dehydratase large subunit: leuC.
* 2-(3'-Methylthio)propylmalic acid <=> 3-(3'-Methylthio)propylmalic acid (R08624, EC 4.2.1.170). Catalysed by 3-isopropylmalate/(R)-2-methylmalate dehydratase large subunit: leuC.
* 2-(4'-Methylthio)butylmalic acid <=> 3-(4'-Methylthio)butylmalic acid (R08628, EC 4.2.1.170). Catalysed by 3-isopropylmalate/(R)-2-methylmalate dehydratase large subunit: leuC.
* 2-(5'-Methylthio)pentylmalic acid <=> 3-(5'-Methylthio)pentylmalic acid (R08634, EC 4.2.1.170). Catalysed by 3-isopropylmalate/(R)-2-methylmalate dehydratase large subunit: leuC.
* 2-(6'-Methylthio)hexylmalic acid <=> 3-(6'-Methylthio)hexylmalic acid (R08641, EC 4.2.1.170). Catalysed by 3-isopropylmalate/(R)-2-methylmalate dehydratase large subunit: leuC.
* 2-(7'-Methylthio)heptylmalic acid <=> 3-(7'-Methylthio)heptylmalic acid (R08645, EC 4.2.1.170). Catalysed by 3-isopropylmalate/(R)-2-methylmalate dehydratase large subunit: leuC.

## Modules complete in this genome
* Ornithine biosynthesis, glutamate => ornithine (M00028)
* Citrate cycle, first carbon oxidation, oxaloacetate => 2-oxoglutarate (M00010)
* Leucine biosynthesis, 2-oxoisovalerate => 2-oxoisocaproate (M00432)
* Pyruvate oxidation, pyruvate => acetyl-CoA (M00307)
